One subsystem of AGORA2 Streptococcus agalactiae GB00020, a genome-scale metabolic model of Streptococcus agalactiae GB00020, version 2.01: 60 reactions and 33 genes.

1. R07384
   CMP + 2 H+ + Plasmenylethanolamine <=> 1-Alkenyl-2-acylglycerol + CDP-ethanolamine(1-)  (cytosol)
   Genes: SAG0305_RS112910 or mraY
   MetaNetX MNXR17268

2. CDP-glycerol polyglycerophosphate glycerophosphotransferase
   N-Acetyl-beta-D-mannosaminyl-1,4-N-acetyl-D- glucosaminyldiphosphoundecaprenol + 45 CDPglycerol <=> 45 CMP + 45 H+ + Prenol-45n teichoic acid  (cytosol)
   MetaNetX MNXR28650

3. D-alanine-polyphosphoribitol ligase
   45 D-alanine + 45 ATP + Prenol-45n teichoic acid => 45 AMP + 45 H2O + 45 Diphosphate + Prenol-45n teichoic acid-alanine substituted  (cytosol)
   Genes: SAG0305_RS116950 and (SAG0305_RS116955 or dltC) and SAG0305_RS116965 and SAG0305_RS116960
   MetaNetX MNXR28649

4. Teichoic acid D-alanine substituted export
   Peptidoglycan polymer (n-1 subunits) + Prenol-45n teichoic acid-alanine substituted <=> glycerol teichoic acid (n=45), linked, D-ala substituted + Undecaprenyl phosphate  (cytosol)
   MetaNetX MNXR28654

5. UDP-N-acetylglucosamine:undecaprenylphosphate N-acetylglucosamine -1-phosphate transferase, EC 2.7.8.33
   UDP-N-acetyl-alpha-D-glucosamine(2-) + Undecaprenyl phosphate => UMP + Undecaprenyl diphospho N-acetyl-glucosamine  (cytosol)
   Genes: SAG0305_RS113410
   MetaNetX MNXR81467

6. Minor teichoic acid synthesis (n=30)
   H2O + 30 UDP-N-acetyl-D-galactosamine(2-) + 30 UDPglucose <=> minor teichoic acid (acetylgalactosamine glucose phosphate, n=30) + 30 UDP + 30 UMP  (cytosol)
   MetaNetX MNXR84311

7. phospho-N-acetylmuramoyl-pentapeptide-transferase (gamma-glutamate), EC 2.7.8.13
   UDP-N-acetylmuramoyl-L-alanyl-gamma-D-glutamyl-L-lysyl-D-alanyl-D-alanine + Undecaprenyl phosphate => Undecaprenyl-diphospho-N-acetylmuramoyl-L-alanyl-gamma-D-glutamyl-L-lysyl-D-alanyl-D-alanine + UMP  (cytosol)
   Genes: SAG0305_RS112910 or mraY
   MetaNetX MNXR55822

8. UDP-N-acetylglucosamine-N-acetylmuramyl-(pentapeptide)pyrophosphoryl-undecaprenol N-acetylglucosamine transferase, EC 2.4.1.227
   Undecaprenyl-diphospho-N-acetylmuramoyl-L-alanyl-gamma-D-glutamyl-L-lysyl-D-alanyl-D-alanine + UDP-N-acetyl-alpha-D-glucosamine(2-) => H+ + Undecaprenyl-diphospho-N-acetylmuramoyl-(N-acetylglucosamine)-L-alanyl-gamma-D-glutamyl-L-lysyl-D-alanyl-D-alanine + UDP  (cytosol)
   Genes: SAG0305_RS112370 or QOR44_RS02635
   MetaNetX MNXR55984

9. glutamine synthetase (uaaGgla), EC 6.3.1.2
   ATP + Ammonium + Undecaprenyl-diphospho-N-acetylmuramoyl-(N-acetylglucosamine)-L-alanyl-gamma-D-glutamyl-L-lysyl-D-alanyl-D-alanine => ADP + H+ + phosphate + Undecaprenyl-diphospho-N-acetylmuramoyl-(N-acetylglucosamine)-L-alanyl-D-isoglutaminyl-L-lysyl-D-alanyl-D-alanine  (cytosol)
   Genes: SAG0305_RS116830
   MetaNetX MNXR83020

10. phospho-N-acetylmuramoyl-pentapeptide-transferase (meso-2,6-diaminopimelate), EC 2.7.8.13
   Undecaprenyl phosphate + UDP-N-acetylmuramoyl-L-alanyl-D-glutamyl-meso-2,6-diaminopimeloyl-D-alanyl-D-alanine => Undecaprenyl-diphospho-N-acetylmuramoyl-L-alanyl-D-glutamyl-meso-2,6-diaminopimeloyl-D-alanyl-D-alanine + UMP  (cytosol)
   Genes: SAG0305_RS112910 or mraY
   MetaNetX MNXR4101

11. UDP-N-acetylglucosamine-N-acetylmuramyl-(pentapeptide)pyrophosphoryl-undecaprenol N-acetylglucosamine transferase, EC 2.4.1.227
   UDP-N-acetyl-alpha-D-glucosamine(2-) + Undecaprenyl-diphospho-N-acetylmuramoyl-L-alanyl-D-glutamyl-meso-2,6-diaminopimeloyl-D-alanyl-D-alanine => H+ + Undecaprenyl-diphospho-N-acetylmuramoyl-(N-acetylglucosamine)-L-ala-D-glu-meso-2,6-diaminopimeloyl-D-ala-D-ala + UDP  (cytosol)
   Genes: SAG0305_RS112370 or QOR44_RS02635
   MetaNetX MNXR55985

12. glutamine synthetase (uaagmda), EC 6.3.1.2
   ATP + Ammonium + Undecaprenyl-diphospho-N-acetylmuramoyl-(N-acetylglucosamine)-L-ala-D-glu-meso-2,6-diaminopimeloyl-D-ala-D-ala => ADP + H+ + phosphate + Undecaprenyl-diphospho-N-acetylmuramoyl-(N-acetylglucosamine)-L-alanyl-D-glutaminyl-meso-2,6-diaminopimeloyl-D-alanyl-D-alanine  (cytosol)
   Genes: SAG0305_RS116830
   MetaNetX MNXR83021

13. Peptidoglycan subunit synthesis
   Peptidoglycan polymer (n-1 subunits) + H+ + Undecaprenyl-diphospho-N-acetylmuramoyl-(N-acetylglucosamine)-L-ala-D-glu-meso-2,6-diaminopimeloyl-D-ala-D-ala => Peptidoglycan polymer (n subunits) + CO2 + Undecaprenyl diphosphate  (cytosol)
   Genes: SAG0305_RS119440 or SAG0305_RS119645 or SAG0305_RS112960
   MetaNetX MNXR67415

14. undecaprenyl-diphosphatase, EC 3.6.1.27
   H2O + Undecaprenyl diphosphate => H+ + phosphate + Undecaprenyl phosphate  (cytosol)
   Genes: WP_000905327.1 or SAG0305_RS113400
   MetaNetX MNXR55989

15. Teichoic acid glucose substituted export
   Peptidoglycan polymer (n-1 subunits) + Prenol-45n teichoic acid-glucose substituted <=> glycerol teichoic acid (n=45), linked, glucose substituted + Undecaprenyl phosphate  (cytosol)
   MetaNetX MNXR28653

16. Teichoic acid unsubstituted export
   Peptidoglycan polymer (n-1 subunits) + Prenol-45n teichoic acid <=> glycerol teichoic acid (n=45), linked, unsubstituted + Undecaprenyl phosphate  (cytosol)
   MetaNetX MNXR28652

17. Polyglycerol-phosphate alpha-glucosyltransferase
   Prenol-45n teichoic acid + 45 UDPglucose <=> 45 H+ + Prenol-45n teichoic acid-glucose substituted + 45 UDP  (cytosol)
   MetaNetX MNXR80491

18. Ethanolamine ammonia-lyase, EC 4.3.1.7
   Ethanolamine => Acetaldehyde + Ammonium  (cytosol)
   Genes: SAG0305_RS113665 or WP_000572887.1
   Rhea 15316; KEGG R00749; MetaNetX MNXR97968

19. glucosamine-1-phosphate N-acetyltransferase, EC 2.3.1.157
   Acetyl-CoA + D-Glucosamine 1-phosphate => N-Acetyl-D-glucosamine 1-phosphate + CoA + H+  (cytosol)
   Genes: 1154896.3.1037_5_4.peg
   MetaNetX MNXR2417

20. glutamine synthetase (uaaAgld), EC 6.3.1.2
   ATP + Ammonium + Undecaprenyl-diphospho-N-acetylmuramoyl-(N-acetylglucosamine)-L-alanyl-D-glutamyl-L-lysyl-D-alanyl-D-alanine => ADP + H+ + phosphate + Undecaprenyl-diphospho-N-acetylmuramoyl-(N-acetylglucosamine)-L-alanyl-D-glutaminyl-L-lysyl-D-alanyl-D-alanine  (cytosol)
   Genes: SAG0305_RS116830
   MetaNetX MNXR83019

21. Hexadecanoyl(palmitoyl)-glycerol-3-phosphate O-acyltransferase
   Glycerol 3-phosphate + fa6coa,Iso-C16:0 CoA Isohexadecanoyl-CoA <=> 1-hexadecanoyl-sn-glycerol 3-phosphate + CoA  (cytosol)
   Genes: WP_001877125.1 or (SAG0305_RS113545 and SAG0305_RS111045)
   MetaNetX MNXR80496

22. isoheptadecanoyl-UDP-glucosyltransferase (monoglucosyl)
   1,2-Diisoheptadecanoyl-sn-glycerol + UDPglucose <=> H+ + Monoglucosyl-1,2 diisoheptadecanoylglycerol + UDP  (cytosol)
   MetaNetX MNXR80528

23. isoheptadecanoyl-UDP-glucosyltransferase (diglucosyl)
   Monoglucosyl-1,2 diisoheptadecanoylglycerol + UDPglucose <=> Diglucosyl-1,2 diisoheptadecanoylglycerol + H+ + UDP  (cytosol)
   MetaNetX MNXR80519

24. isoheptadecanoyl-lipoteichoic acid synthesis (n=24), linked, unsubstituted, EC 2.7.8.12
   24 CDPglycerol + Diglucosyl-1,2 diisoheptadecanoylglycerol <=> 24 CMP + 24 H+ + Isoheptadecanoyllipoteichoic acid (n=24), linked, unsubstituted  (cytosol)
   MetaNetX MNXR28749

25. Isoheptadecanoyl-lipoteichoic acid synthesis n=24 linked glucose substituted
   Isoheptadecanoyllipoteichoic acid (n=24), linked, unsubstituted + 24 UDPglucose <=> 24 H+ + Isoheptadecanoyllipoteichoic acid (n=24), linked, glucose substituted + 24 UDP  (cytosol)
   MetaNetX MNXR80537

26. Isoheptadecanoyl-lipoteichoic acid synthesis n=24 unlinked D-alanine substituted
   24 D-alanine + 24 ATP + Isoheptadecanoyllipoteichoic acid (n=24), linked, unsubstituted => 24 AMP + 24 H2O + Isoheptadecanoyllipoteichoic acid (n=24), linked, D-alanine substituted + 24 Diphosphate  (cytosol)
   Genes: SAG0305_RS116950
   MetaNetX MNXR28776

27. isoheptadecanoyl-lipoteichoic acid synthesis (n=24), linked, N-acetylglucosamine substituted, EC 2.7.8.-
   Isoheptadecanoyllipoteichoic acid (n=24), linked, unsubstituted + 24 UDP-N-acetyl-alpha-D-glucosamine(2-) <=> 24 H+ + Isoheptadecanoyllipoteichoic acid (n=24), linked, N-acetyl-D-glucosamine + 24 UDP  (cytosol)
   Genes: SAG0305_RS113410
   MetaNetX MNXR67457

28. phosphoglucosamine mutase, EC 5.4.2.10
   D-Glucosamine 1-phosphate <=> D-Glucosamine 6-phosphate  (cytosol)
   Genes: 1154896.3.1381_3.peg
   MetaNetX MNXR4183

29. Stearoyl-glycerol-3-phosphate O-acyltransferase
   Glycerol 3-phosphate + Stearoyl-CoA (n-C18:0CoA) => 1-octadecanoyl-sn-glycerol 3-phosphate + CoA  (cytosol)
   Genes: WP_001877125.1 or (SAG0305_RS113545 and SAG0305_RS111045)
   MetaNetX MNXR92341

30. Stearoyl-UDP-glucosyltransferase monoglucosyl
   1,2-Diacyl-sn-glycerol (dioctadecanoyl, n-C18:0) + UDPglucose => H+ + Monoglucosyl-1,2 distearoylglycerol + UDP  (cytosol)
   MetaNetX MNXR94335

31. Stearoyl-UDP-glucosyltransferase diglucosyl
   Monoglucosyl-1,2 distearoylglycerol + UDPglucose => Diglucosyl-1,2 distearoylglycerol + H+ + UDP  (cytosol)
   MetaNetX MNXR80518

32. stearoyl-lipoteichoic acid synthesis (n=24), linked, unsubstituted, EC 2.7.8.12
   24 CDPglycerol + Diglucosyl-1,2 distearoylglycerol <=> 24 CMP + 24 H+ + Stearoyllipoteichoic acid (n=24), linked, unsubstituted  (cytosol)
   MetaNetX MNXR28748

33. Stearoyl-lipoteichoic acsd synthesis n=24 linked glucose substituted
   Stearoyllipoteichoic acid (n=24), linked, unsubstituted + 24 UDPglucose <=> 24 H+ + Stearoyllipoteichoic acid (n=24), linked, glucose substituted + 24 UDP  (cytosol)
   MetaNetX MNXR80536

34. Stearoyl-lipoteichoic acid synthesis n=24 unlinked D-alanine substituted
   24 D-alanine + 24 ATP + Stearoyllipoteichoic acid (n=24), linked, unsubstituted => 24 AMP + 24 H2O + 24 Diphosphate + Stearoyllipoteichoic acid (n=24), linked, D-alanine substituted  (cytosol)
   Genes: SAG0305_RS116950
   MetaNetX MNXR28775

35. stearoyl-lipoteichoic acid synthesis (n=24), linked, N-acetylglucosamine substituted, EC 2.7.8.-
   Stearoyllipoteichoic acid (n=24), linked, unsubstituted + 24 UDP-N-acetyl-alpha-D-glucosamine(2-) <=> 24 H+ + Stearoyllipoteichoic acid (n=24), linked, N-acetyl-D-glucosamine + 24 UDP  (cytosol)
   Genes: SAG0305_RS113410
   MetaNetX MNXR67456

36. Tetradecanoyl-CoA(myristoyl)-glycerol-3-phosphate O-acyltransferase
   Glycerol 3-phosphate + Tetradecanoyl-CoA (n-C14:0CoA) <=> 1-tetradecanoyl-sn-glycerol 3-phosphate + CoA  (cytosol)
   Genes: WP_001877125.1 or (SAG0305_RS111045 and SAG0305_RS113545)
   MetaNetX MNXR28660

37. DTDP-4-Dehydrorhamnose 3, 5-Epimerase, EC 5.1.3.13
   dTDP-4-dehydro-6-deoxy-alpha-D-glucose(2-) => dTDP-4-dehydro-6-deoxy-L-mannose(2-)  (cytosol)
   Genes: WP_000139159.1 or SAG0305_RS118975
   MetaNetX MNXR74752

38. anteisoheptadecanoyl-lipoteichoic acid synthesis (n=24), linked, unsubstituted, EC 2.7.8.12
   24 CDPglycerol + Diglucosyl-1,2 dianteisoheptadecanoylglycerol <=> Anteisoheptadecanoyllipoteichoic acid (n=24), linked, unsubstituted + 24 CMP + 24 H+  (cytosol)
   MetaNetX MNXR28750

39. Anteisoheptadecanoyl-lipoteichoic acid synthesis n=24 linked glucose substituted
   Anteisoheptadecanoyllipoteichoic acid (n=24), linked, unsubstituted + 24 UDPglucose <=> Anteisoheptadecanoyllipoteichoic acid (n=24), linked, glucose substituted + 24 H+ + 24 UDP  (cytosol)
   MetaNetX MNXR80538

40. Anteisoheptadecanoyl-lipoteichoic acid synthesis n=24 unlinked D-alanine substituted
   Anteisoheptadecanoyllipoteichoic acid (n=24), linked, unsubstituted + 24 D-alanine + 24 ATP => Anteisoheptadecanoyllipoteichoic acid (n=24), linked, D-alanine substituted + 24 AMP + 24 H2O + 24 Diphosphate  (cytosol)
   Genes: SAG0305_RS116950
   MetaNetX MNXR28777

41. anteisoheptadecanoyl-lipoteichoic acid synthesis (n=24), linked, N-acetylglucosamine substituted, EC 2.7.8.-
   Anteisoheptadecanoyllipoteichoic acid (n=24), linked, unsubstituted + 24 UDP-N-acetyl-alpha-D-glucosamine(2-) <=> Anteisoheptadecanoyllipoteichoic acid (n=24), linked, N-acetyl-D-glucosamine + 24 H+ + 24 UDP  (cytosol)
   Genes: SAG0305_RS113410
   MetaNetX MNXR67458

42. Myristoyl-lipoteichoic acid synthesis n=24 unlinked D-alanine substituted
   24 D-alanine + 24 ATP + Myristoyllipoteichoic acid (n=24), linked, unsubstituted => 24 AMP + 24 H2O + Myristoyllipoteichoic acid (n=24), linked, D-alanine substituted + 24 Diphosphate  (cytosol)
   Genes: SAG0305_RS116950
   MetaNetX MNXR94336

43. Palmitoyl-lipoteichoic acid synthesis n=24 unlinked D-alanine substituted
   24 D-alanine + 24 ATP + Palmitoyllipoteichoic acid (n=24), linked, unsubstituted => 24 AMP + 24 H2O + Palmitoyllipoteichoic acid (n=24), linked, D-alanine substituted + 24 Diphosphate  (cytosol)
   Genes: SAG0305_RS116950
   MetaNetX MNXR28773

44. Anteisopentadecanoyl-lipoteichoic acid synthesis n=24 unlinked D-alanine substituted
   Anteisopentadecanoyllipoteichoic acid (n=24), linked, unsubstituted + 24 D-alanine + 24 ATP => Anteisopentadecanoyllipoteichoic acid (n=24), linked, D-alanine substituted + 24 AMP + 24 H2O + 24 Diphosphate  (cytosol)
   Genes: SAG0305_RS116950
   MetaNetX MNXR80543

45. Isotetradecanoyl-lipoteichoic acid synthesis n=24 unlinked D-alanine substituted
   24 D-alanine + 24 ATP + Isotetradecanoyllipoteichoic acid (n=24), linked, unsubstituted => 24 AMP + 24 H2O + Isotetradecanoyllipoteichoic acid (n=24), linked, D-alanine substituted + 24 Diphosphate  (cytosol)
   Genes: SAG0305_RS116950
   MetaNetX MNXR28778

46. Isopentadecanoyl-lipoteichoic acid synthesis n=24 unlinked D-alanine substituted
   24 D-alanine + 24 ATP + Isopentadecanoyllipoteichoic acid (n=24), linked, unsubstituted => 24 AMP + 24 H2O + Isopentadecanoyllipoteichoic acid (n=24), linked, D-alanine substituted + 24 Diphosphate  (cytosol)
   Genes: SAG0305_RS116950
   MetaNetX MNXR28779

47. Isohexadecanoyl-lipoteichoic acid synthesis n=24 unlinked D-alanine substituted
   24 D-alanine + 24 ATP + Isohexadecanoyllipoteichoic acid (n=24), linked, unsubstituted => 24 AMP + 24 H2O + Isohexadecanoyllipoteichoic acid (n=24), linked, D-alanine substituted + 24 Diphosphate  (cytosol)
   Genes: SAG0305_RS116950
   MetaNetX MNXR28781

48. myristoyl-lipoteichoic acid synthesis (n=24), linked, N-acetylglucosamine substituted, EC 2.7.8.-
   Myristoyllipoteichoic acid (n=24), linked, unsubstituted + 24 UDP-N-acetyl-alpha-D-glucosamine(2-) <=> 24 H+ + Myristoyllipoteichoic acid (n=24), linked, N-acetyl-D-glucosamine + 24 UDP  (cytosol)
   Genes: SAG0305_RS113410
   MetaNetX MNXR67455

49. palmitoyl-lipoteichoic acid synthesis (n=24), linked, N-acetylglucosamine substituted, EC 2.7.8.-
   Palmitoyllipoteichoic acid (n=24), linked, unsubstituted + 24 UDP-N-acetyl-alpha-D-glucosamine(2-) <=> 24 H+ + Palmitoyllipoteichoic acid (n=24), linked, N-acetyl-D-glucosamine + 24 UDP  (cytosol)
   Genes: SAG0305_RS113410
   MetaNetX MNXR67454

50. anteisopentadecanoyl-lipoteichoic acid synthesis (n=24), linked, N-acetylglucosamine substituted, EC 2.7.8.-
   Anteisopentadecanoyllipoteichoic acid (n=24), linked, unsubstituted + 24 UDP-N-acetyl-alpha-D-glucosamine(2-) <=> Anteisopentadecanoyllipoteichoic acid (n=24), linked, N-acetyl-D-glucosamine + 24 H+ + 24 UDP  (cytosol)
   Genes: SAG0305_RS113410
   MetaNetX MNXR67461

51. isotetradecanoyl-lipoteichoic acid synthesis (n=24), linked, N-acetylglucosamine substituted, EC 2.7.8.-
   Isotetradecanoyllipoteichoic acid (n=24), linked, unsubstituted + 24 UDP-N-acetyl-alpha-D-glucosamine(2-) <=> 24 H+ + Isotetradecanoyllipoteichoic acid (n=24), linked, N-acetyl-D-glucosamine + 24 UDP  (cytosol)
   Genes: SAG0305_RS113410
   MetaNetX MNXR67459

52. isopentadecanoyl-lipoteichoic acid synthesis (n=24), linked, N-acetylglucosamine substituted, EC 2.7.8.-
   Isopentadecanoyllipoteichoic acid (n=24), linked, unsubstituted + 24 UDP-N-acetyl-alpha-D-glucosamine(2-) <=> 24 H+ + Isopentadecanoyllipoteichoic acid (n=24), linked, N-acetyl-D-glucosamine + 24 UDP  (cytosol)
   Genes: SAG0305_RS113410
   MetaNetX MNXR67460

53. isohexadecanoyl-lipoteichoic acid synthesis (n=24), linked, N-acetylglucosamine substituted, EC 2.7.8.-
   Isohexadecanoyllipoteichoic acid (n=24), linked, unsubstituted + 24 UDP-N-acetyl-alpha-D-glucosamine(2-) <=> 24 H+ + Isohexadecanoyllipoteichoic acid (n=24), linked, N-acetyl-D-glucosamine + 24 UDP  (cytosol)
   Genes: SAG0305_RS113410
   MetaNetX MNXR67462

54. UDP-N-acetylenolpyruvoylglucosamine reductase, EC 1.1.1.158
   H+ + NADPH + UDP-N-acetyl-3-O-(1-carboxyvinyl)-D-glucosamine => NADP+ + UDP-N-acetylmuramate  (cytosol)
   Genes: murB or SAG0305_RS111280
   MetaNetX MNXR55988

55. UDP-N-acetylmuramoyl-L-alanine synthetase, EC 6.3.2.8
   L-alanine + ATP + UDP-N-acetylmuramate => ADP + H+ + phosphate + UDP-N-acetylmuramoyl-L-alanine  (cytosol)
   Genes: SAG0305_RS116085
   MetaNetX MNXR55986

56. UDP-N-acetylmuramoyl-L-alanyl-D-glutamate synthetase, EC 6.3.2.9
   ATP + D-Glutamate + UDP-N-acetylmuramoyl-L-alanine => ADP + H+ + phosphate + UDP-N-acetylmuramoyl-L-alanyl-D-glutamate  (cytosol)
   Genes: murD or SAG0305_RS112375
   MetaNetX MNXR5205

57. UDP-N-acetylmuramoyl-L-alanyl-D-glutamate:L-lysine ligase
   ATP + L-lysine + UDP-N-acetylmuramoyl-L-alanyl-D-glutamate <=> ADP + H+ + phosphate + UDP-N-acetylmuramoyl-L-alanyl-alpha-D-glutamyl-L-lysine  (cytosol)
   Genes: SAG0305_RS119090 or QOR44_RS02240

58. UDP-N-acetylmuramoyl-L-alanyl-D-glutamyl-meso-2,6-diaminopimelate synthetase, EC 6.3.2.13
   meso-2,6-Diaminoheptanedioate + ATP + UDP-N-acetylmuramoyl-L-alanyl-D-glutamate => ADP + H+ + phosphate + UDP-N-acetylmuramoyl-L-alanyl-D-gamma-glutamyl-meso-2,6-diaminopimelate  (cytosol)
   MetaNetX MNXR5186

59. UDP-N-acetylmuramoyl-L-alanyl-D-glutamyl-meso-2,6-diaminopimeloyl-D-alanyl-D-alanine synthetase, EC 6.3.2.15
   D-Alanyl-D-alanine + ATP + UDP-N-acetylmuramoyl-L-alanyl-D-gamma-glutamyl-meso-2,6-diaminopimelate => ADP + H+ + phosphate + UDP-N-acetylmuramoyl-L-alanyl-D-glutamyl-meso-2,6-diaminopimeloyl-D-alanyl-D-alanine  (cytosol)
   MetaNetX MNXR5251

60. Undecaprenyl diphosphate synthase, EC 2.5.1.31
   Farnesyl diphosphate + 8 Isopentenyl diphosphate => 8 Diphosphate + Undecaprenyl diphosphate  (cytosol)
   Genes: SAG0305_RS120290
   MetaNetX MNXR55990

Genes: SAG0305_RS113410, SAG0305_RS116950, SAG0305_RS116955, dltC, SAG0305_RS116965, SAG0305_RS116960, SAG0305_RS119090, QOR44_RS02240, SAG0305_RS112910, mraY, SAG0305_RS113665, WP_000572887.1, 1154896.3.1037_5_4.peg, SAG0305_RS116830, WP_001877125.1, SAG0305_RS113545, SAG0305_RS111045, SAG0305_RS119440, SAG0305_RS119645, SAG0305_RS112960, 1154896.3.1381_3.peg, WP_000139159.1, SAG0305_RS118975, SAG0305_RS112370, QOR44_RS02635, murD, SAG0305_RS112375, SAG0305_RS116085, murB, SAG0305_RS111280, WP_000905327.1, SAG0305_RS113400, SAG0305_RS120290

Subsystem: Cell wall biosynthesis